Fatty acid biosynthesis in an organism or community that the file does not name
Subsystem of bg11-EX_photon_e:95.61-wt_39Context_Model (extrevaro/e-merlin), a genome-scale metabolic model of an organism or community that the file does not name. It holds 30 reactions and 9 genes.
The model file names no subsystems; reactions are grouped by the subsystem or pathway that their identifiers have in BiGG, VMH, KEGG or MetaCyc, so a group may be only a fragment of its pathway.

reaction | equation | compartment | EC | gene rule | PMID
Stearoyl-CoA desaturase (delta-9 desaturase) | 2 H+ + O2 + Octadecanoyl-ACP (n-C18:0ACP) + 2 Reduced ferredoxin -> 2 H2O + Cis-octadec-9-enoyl-[acyl-carrier protein] (n-C18 1) + 2 Oxidized ferredoxin | cytosol | - | SGL_RS15040 | -
1-octadec-enoyl-sn-glycerol 3-phosphate O-acyltransferase (n-C18 1) | 1-octadec-9-enoyl-sn-glycerol 3-phosphate + Cis-octadec-9-enoyl-[acyl-carrier protein] (n-C18 1) -> Acyl carrier protein + 1,2-dioctadec-9-enoyl-sn-glycerol 3-phosphate | cytosol | - | SGL_RS12400 | -
CDP-diacylglycerol synthetase (n-C18 1) | H+ + 1,2-dioctadec-9-enoyl-sn-glycerol 3-phosphate + CTP C9H12N3O14P3 -> Diphosphate + CDP-1,2-dioctadec-9-enoylglycerol | cytosol | - | SGL_RS07110 | -
Phosphatidylglycerol synthase (n-C18 1) | CDP-1,2-dioctadec-9-enoylglycerol + Glycerol 3-phosphate -> H+ + CMP C9H12N3O8P + Phosphatidylglycerophosphate (dioctadec-9-enoyl, n-C18 1) | cytosol | - | SGL_RS11680 | -
Phosphatidylglycerol phosphate phosphatase (n-C18 1) | H2O + Phosphatidylglycerophosphate (dioctadec-9-enoyl, n-C18 1) -> Phosphate + Phosphatidylglycerol (dioctadec-9-enoyl, n-C18 1) | cytosol | - | - | -
Glycerol-3-phosphate acyltransferase (C18 1) | Cis-octadec-9-enoyl-[acyl-carrier protein] (n-C18 1) + Glycerol 3-phosphate -> Acyl carrier protein + 1-octadec-9-enoyl-sn-glycerol 3-phosphate | cytosol | - | SGL_RS04070 or SGL_RS09225 | -
Stearoyl-CoA desaturase (delta-12 desaturase) | 2 H+ + O2 + Cis-octadec-9-enoyl-[acyl-carrier protein] (n-C18 1) + 2 Reduced ferredoxin -> 2 H2O + Linoleoyl-ACP (n-C18 2ACP) + 2 Oxidized ferredoxin | cytosol | - | SGL_RS10130 | -
1-octadec-enoyl-sn-glycerol 3-phosphate O-acyltransferase (n-C18 2) | 1-octadec-9-12-dienoyl-sn-glycerol 3-phosphate + Linoleoyl-ACP (n-C18 2ACP) -> Acyl carrier protein + 1,2-dioctadec-9-12-dienoyl-sn-glycerol 3-phosphate | cytosol | - | SGL_RS12400 | -
CDP-diacylglycerol synthetase (n-C18 2) | H+ + 1,2-dioctadec-9-12-dienoyl-sn-glycerol 3-phosphate + CTP C9H12N3O14P3 -> Diphosphate + CDP-1,2-dioctadec-9-12-dienoylglycerol | cytosol | - | SGL_RS07110 | -
Phosphatidylglycerol synthase (n-C18 2) | CDP-1,2-dioctadec-9-12-dienoylglycerol + Glycerol 3-phosphate -> H+ + CMP C9H12N3O8P + Phosphatidylglycerophosphate (dioctadec-9-12-dienoyl, n-C18 2) | cytosol | - | SGL_RS11680 | -
Phosphatidylglycerol phosphate phosphatase (n-C18 2) | H2O + Phosphatidylglycerophosphate (dioctadec-9-12-dienoyl, n-C18 2) -> Phosphate + Phosphatidylglycerol (dioctadec-9-12-dienoyl, n-C18 2) | cytosol | - | - | -
Glycerol-3-phosphate acyltransferase (C18 2) | Linoleoyl-ACP (n-C18 2ACP) + Glycerol 3-phosphate -> Acyl carrier protein + 1-octadec-9-12-dienoyl-sn-glycerol 3-phosphate | cytosol | - | SGL_RS04070 or SGL_RS09225 | -
Stearoyl-CoA desaturase (delta-15 desaturase) | 2 H+ + O2 + Linoleoyl-ACP (n-C18 2ACP) + 2 Reduced ferredoxin -> 2 H2O + 2 Oxidized ferredoxin + A-lineloyl-ACP (n-C18 3ACP) | cytosol | - | SGL_RS10825 | -
1-octadec-enoyl-sn-glycerol 3-phosphate O-acyltransferase (n-C18 3) | 1-octadec-9-12-15-trienoyl-sn-glycerol 3-phosphate + A-lineloyl-ACP (n-C18 3ACP) -> Acyl carrier protein + 1,2-dioctadec-9-12-15-trienoyl-sn-glycerol 3-phosphate | cytosol | - | SGL_RS12400 | -
CDP-diacylglycerol synthetase (n-C18 3) | H+ + 1,2-dioctadec-9-12-15-trienoyl-sn-glycerol 3-phosphate + CTP C9H12N3O14P3 -> Diphosphate + CDP-1,2-dioctadec-9-12-15-trienoylglycerol | cytosol | - | SGL_RS07110 | -
Phosphatidylglycerol synthase (n-C18 3) | CDP-1,2-dioctadec-9-12-15-trienoylglycerol + Glycerol 3-phosphate -> H+ + CMP C9H12N3O8P + Phosphatidylglycerophosphate (dioctadec-9-12-15-trienoyl, n-C18 3) | cytosol | - | SGL_RS11680 | -
Phosphatidylglycerol phosphate phosphatase (n-C18 3) | H2O + Phosphatidylglycerophosphate (dioctadec-9-12-15-trienoyl, n-C18 3) -> Phosphate + Phosphatidylglycerol (dioctadec-9-12-15-trienoyl, n-C18 3) | cytosol | - | - | -
Glycerol-3-phosphate acyltransferase (C18 3) | A-lineloyl-ACP (n-C18 3ACP) + Glycerol 3-phosphate -> Acyl carrier protein + 1-octadec-9-12-15-trienoyl-sn-glycerol 3-phosphate | cytosol | - | SGL_RS04070 or SGL_RS09225 | -
Stearoyl-CoA desaturase (delta-6 desaturase) | 2 H+ + O2 + 2 Reduced ferredoxin + A-lineloyl-ACP (n-C18 3ACP) -> 2 H2O + OctadecatetraenoilACP + 2 Oxidized ferredoxin | cytosol | - | SGL_RS11885 | -
1-octadec-enoyl-sn-glycerol 3-phosphate O-acyltransferase (n-C18 4) | 1-octadec-6-9-12-15-tetraenoyl-sn-glycerol 3-phosphate + OctadecatetraenoilACP -> Acyl carrier protein + 1,2-dioctadec-6-9-12-15-tetraenoyl-sn-glycerol 3-phosphate | cytosol | - | SGL_RS12400 | -
CDP-diacylglycerol synthetase (n-C18 4) | H+ + 1,2-dioctadec-6-9-12-15-tetraenoyl-sn-glycerol 3-phosphate + CTP C9H12N3O14P3 -> Diphosphate + CDP-1,2-dioctadec-6-9-12-15-tetraenoylglycerol | cytosol | - | SGL_RS07110 | -
Phosphatidylglycerol synthase (n-C18 4) | CDP-1,2-dioctadec-6-9-12-15-tetraenoylglycerol + Glycerol 3-phosphate -> H+ + CMP C9H12N3O8P + Phosphatidylglycerophosphate (dioctadec-6-9-12-15-tetraenoyl, n-C18 4) | cytosol | - | SGL_RS11680 | -
Phosphatidylglycerol phosphate phosphatase (n-C18 4) | H2O + Phosphatidylglycerophosphate (dioctadec-6-9-12-15-tetraenoyl, n-C18 4) -> Phosphate + Phosphatidylglycerol (dioctadec-6-9-12-15-tetraenoyl, n-C18 4) | cytosol | - | - | -
Glycerol-3-phosphate acyltransferase (C18 3) | OctadecatetraenoilACP + Glycerol 3-phosphate -> Acyl carrier protein + 1-octadec-6-9-12-15-tetraenoyl-sn-glycerol 3-phosphate | cytosol | - | SGL_RS04070 or SGL_RS09225 | -
Stearoyl-CoA desaturase (delta-6 desaturase) | 2 H+ + O2 + Linoleoyl-ACP (n-C18 2ACP) + 2 Reduced ferredoxin -> 2 H2O + G-linolenoilACP + 2 Oxidized ferredoxin | cytosol | - | SGL_RS11885 | -
1-octadec-enoyl-sn-glycerol 3-phosphate O-acyltransferase (n-C18 3) | 1-octadec-6-9-12trienoyl-sn-glycerol 3-phosphate + G-linolenoilACP -> Acyl carrier protein + 1,2-dioctadec-6-9-12-trienoyl-sn-glycerol 3-phosphate | cytosol | - | SGL_RS12400 | -
CDP-diacylglycerol synthetase (n-C18 3) | H+ + 1,2-dioctadec-6-9-12-trienoyl-sn-glycerol 3-phosphate + CTP C9H12N3O14P3 -> Diphosphate + CDP-1,2-dioctadec-6-9-12-trienoylglycerol | cytosol | - | SGL_RS07110 | -
Phosphatidylglycerol synthase (n-C18 3) | CDP-1,2-dioctadec-6-9-12-trienoylglycerol + Glycerol 3-phosphate -> H+ + CMP C9H12N3O8P + Phosphatidylglycerophosphate (dioctadec-6-9-12-trienoyl, n-C18 3) | cytosol | - | SGL_RS11680 | -
Phosphatidylglycerol phosphate phosphatase (n-C18 3) | H2O + Phosphatidylglycerophosphate (dioctadec-6-9-12-trienoyl, n-C18 3) -> Phosphate + Phosphatidylglycerol (dioctadec-6-9-12-trienoyl, n-C18 3) | cytosol | - | - | -
Glycerol-3-phosphate acyltransferase (C18 4) | G-linolenoilACP + Glycerol 3-phosphate -> Acyl carrier protein + 1-octadec-6-9-12trienoyl-sn-glycerol 3-phosphate | cytosol | - | SGL_RS04070 or SGL_RS09225 | -